Glycerolipid metabolism in Streptococcus sp. FDAARGOS_521
Subsystem of 2420309.3 (emmamglass/PATHGENN), a genome-scale metabolic model of Streptococcus sp. FDAARGOS_521. It holds 8 reactions and 12 genes.
The model file names no subsystems; reactions are grouped by the subsystem or pathway that their identifiers have in BiGG, VMH, KEGG or MetaCyc, so a group may be only a fragment of its pathway.
Identifiers like sag:SAG1381 are KEGG genes, often of other species, which seem to stand in for this genome's matching genes.

- Phosphatidylglycerol + Diglucosyl-diacylglycerol <-> Glycerophosphoglycoglycerolipid + 1,2-Diacyl-sn-glycerol in the cytosol. Phosphatidylglycerol:Membrane-Derived-Oligosaccharide-D-Glucose Glycerophosphotransferase (EC 2.7.8.20), encoded by sag:SAG1381.
- 1,2-Diacyl-sn-glycerol + ATP <-> 1,2-diacyl-sn-glycerol 3-phosphate + ADP + H+ in the cytosol. ATP:1,2-diacylglycerol 3-phosphotransferase (EC 2.7.1.107), encoded by sag:SAG1320 or apr:Apre_0330 or sag:SAG0851 or vcp:H9L18_02920.
- Triglyceride + CoA <-> Acyl-CoA + 1,2-Diacyl-sn-glycerol in the cytosol. Acyl-Coa:1,2-Diacyl-Sn-Glycerol O-Acyltransferase (EC 2.3.1.20), encoded by scx:AS200_39305.
- UDP-glucose + 1,2-Diacyl-sn-glycerol <-> Glcbeta1->3acyl2Gro + UDP in the cytosol. UDPglucose:1,2-diacylglycerol 3-D-glucosyltransferase (EC 2.4.1.157, 2.4.1.336), encoded by mbf:BHV42_03375.
- NAD + Glycerol <-> NADH + H+ + Glycerone in the cytosol. Glycerol:Nad+ 2-Oxidoreductase (EC 1.1.1.6), encoded by sag:SAG0333 or sag:SAG2046.
- ATP + Glycerone <-> ADP + H+ + Glycerone-phosphate in the cytosol. ATP:glycerone phosphotransferase (EC 2.7.1.29), encoded by llm:llmg_0255.
- Glycerol-3-phosphate + H2O -> Glycerol + Phosphate in the cytosol. Sn-Glycerol-3-Phosphate Phosphohydrolase (EC 3.1.3.21), encoded by bcl:ABC0854.
- ATP + Glycerol <-> ADP + H+ + Glycerol-3-phosphate in the cytosol. ATP:glycerol 3-phosphotransferase (EC 2.7.1.30), encoded by sag:SAG0273.

Genes: sag:SAG1320, apr:Apre_0330, sag:SAG0851, vcp:H9L18_02920, sag:SAG1381, scx:AS200_39305, mbf:BHV42_03375, sag:SAG0333, sag:SAG2046, llm:llmg_0255, bcl:ABC0854, sag:SAG0273